Model Exported from COBRA Toolbox (emilpaulitz/PCM): MetaCyc:photorespiration I
Organism: an organism or community that the file does not name
6 reactions and 6 genes.

1. D-glycerate:NAD+ 2-oxidoreductase (R01388), EC 1.1.1.26, 1.1.1.29, 1.1.1.81
   NADH + Hydroxypyruvate + 0.447825 prot_standard → Glycerate + NAD+  (chloroplast)
   Note: Imported from aragem model, gpr from Uniprot

2. GCEA kinase (GCEAK_h), EC 2.7.1.31
   Adenosine 5-triphosphate + Glycerate + 0.334758 prot_G00296 → Adenosine 5-diphosphate + H+, proton + 3-Phosphoglycerate  (chloroplast)
   Genes: ATBay_0_1G72680

3. RuBisCO (RBO_h_EXP_1), EC 4.1.1.39
   O2, oxygen + Ribulose 1,5-bisphosphate + 3 rubisco carboxylation/oxygenation constraint + 1.14905 prot_G00126 + 3.58774 prot_O03042 → 2 H+, proton + 3-Phosphoglycerate + 2-Phosphoglycolate  (chloroplast)
   Genes: ATBay_0_1G60090 and AtCg00490

4. 2-phosphoglycolate phosphohydrolase (R01334), EC 3.1.3.18
   H2O, water + 2-Phosphoglycolate + 0.0315963 prot_G01231 → Orthophosphate + Glycolate  (chloroplast)
   Genes: ATBay_0_5G36600

5. RuBisCO (RBO_h_EXP_2), EC 4.1.1.39
   O2, oxygen + Ribulose 1,5-bisphosphate + 3 rubisco carboxylation/oxygenation constraint + 1.15244 prot_G01535 + 3.58774 prot_O03042 → 2 H+, proton + 3-Phosphoglycerate + 2-Phosphoglycolate  (chloroplast)
   Genes: ATBay_0_5G37960 and AtCg00490

6. RuBisCO (RBO_h_EXP_3), EC 4.1.1.39
   O2, oxygen + Ribulose 1,5-bisphosphate + 3 rubisco carboxylation/oxygenation constraint + 1.15257 prot_G01389 + 3.58774 prot_O03042 → 2 H+, proton + 3-Phosphoglycerate + 2-Phosphoglycolate  (chloroplast)
   Genes: ATBay_0_5G37970 and AtCg00490